Pentose phosphate pathway in Escherichia coli KTE18
Subsystem of AGORA2 Escherichia coli KTE18, a genome-scale metabolic model of Escherichia coli KTE18, version 2.01. It holds 32 reactions and 54 genes.

reaction | equation | compartment | EC | gene rule | PMID
5DGLCNR: 5-dehydro-D-gluconate reductase | 5-Dehydro-D-gluconate + proton + Nicotinamide adenine dinucleotide phosphate - reduced <-> D-gluconate + Nicotinamide adenine dinucleotide phosphate | cytosol | 1.1.1.69 | WE3_RS21270 or WP_001523839.1 | -
GLCND: Gluconate dehydratase | D-gluconate -> 2-Dehydro-3-deoxy-D-gluconate + Water | cytosol | 4.2.1.39 | WP_001525733.1 | -
GNK: gluconokinase | ATP + D-gluconate -> 6-Phospho-D-gluconate + ADP + proton | cytosol | 2.7.1.12 | (WP_000108320.1 or WE3_RS21260 or WE3_RS03420) or (WE3_RS03420 or WP_000108320.1 or WE3_RS21260) | -
EDD: 6-phosphogluconate dehydratase | 6-Phospho-D-gluconate -> 2-Dehydro-3-deoxy-D-gluconate 6-phosphate + Water | cytosol | 4.2.1.12 | 1169337.3.2374_2.peg | -
EDA: 2-dehydro-3-deoxy-phosphogluconate aldolase | 2-Dehydro-3-deoxy-D-gluconate 6-phosphate -> Glyceraldehyde 3-phosphate + Pyruvate | cytosol | 4.1.2.14 | - | -
DRPAr: 2-Deoxy-D-ribose-5-phosphate acetaldehyde-lyase | 2-deoxy-D-ribose 5-phosphate(2-) <-> Acetaldehyde + Glyceraldehyde 3-phosphate | cytosol | 4.1.2.4 | WE3_RS20750 | -
TALA: Transaldolase | Glyceraldehyde 3-phosphate + Sedoheptulose 7-phosphate <-> D-Erythrose 4-phosphate + D-Fructose 6-phosphate | cytosol | 2.2.1.2 | 1169337.3.1352_41.peg or 1169337.3.3063_41.peg or 1169337.3.451_41.peg | -
FBA3: Sedoheptulose 1,7-bisphosphate D-glyceraldehyde-3-phosphate-lyase | Sedoheptulose 1,7-bisphosphate <-> Dihydroxyacetone phosphate + D-Erythrose 4-phosphate | cytosol | 4.1.2.13 | WE3_RS06085 or WE3_RS10160 or WP_000440772.1 | -
TKT2: Transketolase | D-Erythrose 4-phosphate + D-xylulose 5-phosphate(2-) <-> D-Fructose 6-phosphate + Glyceraldehyde 3-phosphate | cytosol | 2.2.1.1 | 1169337.3.3064_42.peg or 1169337.3.3520_42.peg or 1169337.3.4507_42.peg | -
TDPGAT: D-xylulose-5-phosphate:thiamin diphosphate glycolaldehydetransferase | proton + Thiamine diphosphate + D-xylulose 5-phosphate(2-) <-> alpha,beta-Dihydroxyethyl-ThDP + Glyceraldehyde 3-phosphate | cytosol | - | WP_000006816.1 | -
TKT1: Transketolase | alpha-D-Ribose 5-phosphate + D-xylulose 5-phosphate(2-) <-> Glyceraldehyde 3-phosphate + Sedoheptulose 7-phosphate | cytosol | 2.2.1.1 | 1169337.3.3064_42.peg or 1169337.3.3520_42.peg or 1169337.3.4507_42.peg | -
PFK_3: ATPSedoheptulose 7-phosphate 1-phosphotransferase | ATP + Sedoheptulose 7-phosphate -> ADP + proton + Sedoheptulose 1,7-bisphosphate | cytosol | 2.7.1.11 | WE3_RS00750 | -
GND: Phosphogluconate Dehydrogenase | 6-Phospho-D-gluconate + Nicotinamide adenine dinucleotide phosphate -> Carbon dioxide + Nicotinamide adenine dinucleotide phosphate - reduced + D-ribulose 5-phosphate(2-) | cytosol | 1.1.1.351, 1.1.1.44 | 1169337.3.2603_18.peg | -
RPE: Ribulose 5-Phosphate 3-Epimerase | D-ribulose 5-phosphate(2-) <-> D-xylulose 5-phosphate(2-) | cytosol | 5.1.3.1 | (WE3_RS03685 or WP_001524948.1 or WP_000816280.1 or WE3_RS10735) or (WP_001100804.1 or WE3_RS10420) | -
RPI: Ribose-5-Phosphate Isomerase | alpha-D-Ribose 5-phosphate <-> D-ribulose 5-phosphate(2-) | cytosol | 5.3.1.6 | 1169337.3.119_40.peg or 1169337.3.2549_40.peg | -
DRBK: Deoxyribokinase | ATP + 2-deoxy-D-ribose -> 2-deoxy-D-ribose 5-phosphate(2-) + ADP + proton | cytosol | 2.7.1.15 | WP_000621625.1 or WP_000285500.1 or WE3_RS01685 or WE3_RS20325 or WP_001490644.1 | -
r0570: 2-Deoxy-D-Ribose 1-Phosphate 1, 5-Phosphomutase Ec:5.4.2.7 | 2-Deoxy-D-ribose 1-phosphate <-> 2-deoxy-D-ribose 5-phosphate(2-) | cytosol | 5.4.2.7 | (WP_000816460.1 or WE3_RS20740 or WP_000090646.1) or WE3_RS21885 | -
G6PDH2: glucose 6-phosphate dehydrogenase | D-Glucose 6-phosphate + Nicotinamide adenine dinucleotide phosphate -> 6-phospho-D-glucono-1,5-lactone + proton + Nicotinamide adenine dinucleotide phosphate - reduced | cytosol | - | WP_000301727.1 or WE3_RS11575 | -
PGL: 6-Phosphogluconolactonase | 6-phospho-D-glucono-1,5-lactone + Water -> 6-Phospho-D-gluconate + proton | cytosol | 3.1.1.31 | 1169337.3.1292_32.peg | -
GLCDepp: Glucose dehydrogenase (ubiquinone-8 as acceptor), periplasmatic | D-glucose [periplasm] + Water [periplasm] + Ubiquinone-8 [cytosol] -> D-gluconate [periplasm] + proton [periplasm] + Ubiquinol-8 [cytosol] | several | - | - | -
GLUORi: D-glucose:ubiquinone oxidoreductase | D-glucose + Ubiquinone-8 -> Gluconolactone + Ubiquinol-8 | cytosol | - | WP_001523987.1 | -
GNOXmq: beta-D-Glucose:quinone 1-oxoreductase (menaquinone) | beta D-glucose + Menaquinone 8 <-> Gluconolactone + Menaquinol 8 | cytosol | - | 1169337.3.579_17.peg | -
GNOXuqi: beta-D-Glucose:quinone 1-oxoreductase (ubiquinone), irreversible | beta D-glucose + Ubiquinone-8 -> Gluconolactone + Ubiquinol-8 | cytosol | - | 1169337.3.579_17.peg | -
HMR_9800: ATP:Sedoheptulose 1-Phosphotransferase | Sedoheptulose + ATP <-> Sedoheptulose 1-phosphate + ADP + proton | cytosol | 2.7.1.3 | WE3_RS00430 | -
IDOND: L-idonate 5-dehydrogenase | 5-Dehydro-D-gluconate + proton + Nicotinamide adenine dinucleotide - reduced <-> L-Idonate + Nicotinamide adenine dinucleotide | cytosol | 1.1.1.264 | (WP_001523837.1 or WE3_RS21265) or (WP_001523837.1 or WE3_RS21265) | -
IDOND2: L-indonate 5-dehydrogenase (NADP) | 5-Dehydro-D-gluconate + proton + Nicotinamide adenine dinucleotide phosphate - reduced -> L-Idonate + Nicotinamide adenine dinucleotide phosphate | cytosol | 1.1.1.264 | (WP_001523837.1 or WE3_RS21265) or (WP_001523837.1 or WE3_RS21265) | -
PPM: Phosphopentomutase | alpha-D-Ribose 1-phosphate <-> alpha-D-Ribose 5-phosphate | cytosol | 5.4.2.-, 5.4.2.2, 5.4.2.7 | (WE3_RS20740 or WP_000816460.1 or WP_000090646.1) or (WP_000775772.1 or WE3_RS13620) or WE3_RS21885 | -
PRPPS: Phosphoribosylpyrophosphate Synthetase | ATP + alpha-D-Ribose 5-phosphate <-> AMP + proton + 5-Phospho-alpha-D-ribose 1-diphosphate | cytosol | 2.7.6.1 | WE3_RS14180 or WP_001298109.1 | -
RBK: Ribokinase | ATP + D-ribose -> ADP + proton + alpha-D-Ribose 5-phosphate | cytosol | 2.7.1.15 | WP_000621625.1 or WP_000285500.1 or WE3_RS01685 or WE3_RS20325 or WP_001490644.1 | -
RBK_D: D-Ribulokinase | ATP + D-ribulose -> ADP + proton + D-ribulose 5-phosphate(2-) | cytosol | 2.7.1.47 | (WP_001523939.1 or WE3_RS20335) or (WP_001525017.1 or WE3_RS10125) | -
RBK_L1: L-ribulokinase (L-ribulose) | ATP + L-Ribulose -> ADP + proton + L-Ribulose 5-phosphate | cytosol | 2.7.1.16 | WP_001523939.1 or WE3_RS20335 | -
XYLK: Xylulokinase | ATP + D-xylulose -> ADP + proton + D-xylulose 5-phosphate(2-) | cytosol | 2.7.1.17 | WE3_RS02765 | -

Genes: WE3_RS21270, WP_001523839.1, WP_000621625.1, WP_000285500.1, WE3_RS01685, WE3_RS20325, WP_001490644.1, WE3_RS20750, 1169337.3.2374_2.peg, WE3_RS06085, WE3_RS10160, WP_000440772.1, WP_000301727.1, WE3_RS11575, WP_001525733.1, WP_001523987.1, 1169337.3.2603_18.peg, WP_000108320.1, WE3_RS21260, WE3_RS03420, 1169337.3.579_17.peg, WE3_RS00430, WP_001523837.1, WE3_RS21265, WE3_RS00750, 1169337.3.1292_32.peg, WE3_RS20740, WP_000816460.1, WP_000090646.1, WP_000775772.1, WE3_RS13620, WE3_RS21885, WE3_RS14180, WP_001298109.1, WP_001523939.1, WE3_RS20335, WP_001525017.1, WE3_RS10125, WE3_RS03685, WP_001524948.1, WP_000816280.1, WE3_RS10735, WP_001100804.1, WE3_RS10420, 1169337.3.119_40.peg, 1169337.3.2549_40.peg, 1169337.3.1352_41.peg, 1169337.3.3063_41.peg, 1169337.3.451_41.peg, WP_000006816.1, 1169337.3.3064_42.peg, 1169337.3.3520_42.peg, 1169337.3.4507_42.peg, WE3_RS02765